One subsystem of SRR9206387.asm1 (Gibbons-Lab/2021_microbiome_course_data), a genome-scale metabolic model of an organism or community that the file does not name: 128 reactions and 64 genes.
The model file names no subsystems; reactions are grouped by the subsystem or pathway that their identifiers have in BiGG, VMH, KEGG or MetaCyc, so a group may be only a fragment of its pathway.

- 2',3'-Cyclic UMP + H2O → 3 UMP + H+ in the periplasm. 2',3'-cyclic-nucleotide phosphodiesterase (UMP) (periplasm) (EC 3.1.4.16), encoded by k141_1_71.
- 3 UMP + H2O → Phosphate + Uridine in the periplasm. 3'-nucleotidase (UMP) (periplasm) (EC 3.1.3.6), encoded by k141_1_71.
- 2',3'-Cyclic CMP + H2O → 3 CMP + H+ in the periplasm. 2',3'-cyclic-nucleotide phosphodiesterase (CMP) (periplasm) (EC 3.1.4.16), encoded by k141_1_71.
- 3 CMP + H2O → Cytidine + Phosphate in the periplasm. 3'-nucleotidase (CMP) (periplasm) (EC 3.1.3.6), encoded by k141_1_71.
- 2',3'-Cyclic AMP + H2O → 3 AMP + H+ in the periplasm. 2',3'-cyclic-nucleotide phosphodiesterase (AMP) (periplasm) (EC 3.1.4.16), encoded by k141_1_71.
- 3 AMP + H2O → Adenosine + Phosphate in the periplasm. 3'-nucleotidase (AMP) (periplasm) (EC 3.1.3.6), encoded by k141_1_71.
- 2',3'-Cyclic GMP + H2O → Guanosine 3 phosphate + H+ in the periplasm. 2',3'-cyclic-nucleotide phosphodiesterase (GMP) (periplasm) (EC 3.1.4.16), encoded by k141_1_71.
- Guanosine 3 phosphate + H2O → Guanosine + Phosphate in the periplasm. 3'-nucleotidase (GMP) (periplasm) (EC 3.1.3.6), encoded by k141_1_71.
- AMP + ATP ⇌ 2 ADP in the cytosol. Adenylate kinase (EC 2.7.4.3), encoded by k141_77_79.
- AMP + GTP ⇌ ADP + GDP in the cytosol. Adentylate kinase (GTP) (EC 2.7.4.10, 2.7.4.4), encoded by k141_77_79.
- ATP → CAMP + Diphosphate in the cytosol. Adenylate cyclase (EC 4.6.1.1), no gene assigned.
- CAMP + H2O → AMP + H+ in the cytosol. 3',5'-cyclic-nucleotide phosphodiesterase (EC 3.1.4.17, 3.1.4.53), encoded by k141_85_77.
- ADPribose + H2O → AMP + 2 H+ + Alpha-D-Ribose 5-phosphate in the cytosol. ADPribose diphosphatase (EC 3.6.1.13), encoded by k141_26_28.
- AMP + H2O → Adenine + Alpha-D-Ribose 5-phosphate in the cytosol. AMP nucleosidase (EC 3.2.2.4), encoded by k141_15_13.
- Adenine + 5-Phospho-alpha-D-ribose 1-diphosphate → AMP + Diphosphate in the cytosol. Adenine phosphoribosyltransferase (EC 2.4.2.7, 2.4.2.8), encoded by k141_21_61 or k141_58_22 or k141_77_80 or k141_80_270.
- Adenosine + Phosphate ⇌ Adenine + Alpha-D-Ribose 1-phosphate in the cytosol. Purine-nucleoside phosphorylase (Adenosine) (EC 2.4.2.1), encoded by k141_72_4 or k141_77_21.
- Deoxyadenosine + Phosphate ⇌ 2-Deoxy-D-ribose 1-phosphate + Adenine in the cytosol. Purine-nucleoside phosphorylase (Deoxyadenosine) (EC 2.4.2.1), encoded by k141_72_4 or k141_77_21.
- Deoxyuridine + Phosphate ⇌ 2-Deoxy-D-ribose 1-phosphate + Uracil in the cytosol. Deoxyuridine phosphorylase (EC 2.4.2.1, 2.4.2.2, 2.4.2.3, 2.4.2.4), encoded by k141_72_4 or k141_77_21.
- Deoxyguanosine + Phosphate ⇌ 2-Deoxy-D-ribose 1-phosphate + Guanine in the cytosol. Purine-nucleoside phosphorylase (Deoxyguanosine) (EC 2.4.2.1, 2.4.2.4), encoded by k141_72_4 or k141_77_21.
- Deoxyinosine + Phosphate ⇌ 2-Deoxy-D-ribose 1-phosphate + Hypoxanthine in the cytosol. Purine-nucleoside phosphorylase (Deoxyinosine) (EC 2.4.2.1, 2.4.2.4), encoded by k141_72_4 or k141_77_21.
- Phosphate + Thymidine ⇌ 2-Deoxy-D-ribose 1-phosphate + Thymine in the cytosol. Thymidine phosphorylase (EC 2.4.2.2, 2.4.2.4), encoded by k141_72_4.
- Hypoxanthine + 5-Phospho-alpha-D-ribose 1-diphosphate → IMP + Diphosphate in the cytosol. Hypoxanthine phosphoribosyltransferase (Hypoxanthine) (EC 2.4.2.8), encoded by k141_77_80.
- H2O + IMP → Inosine + Phosphate in the cytosol. 5'-nucleotidase (IMP) (EC 3.1.3.5, 3.1.3.99), encoded by k141_1_71 or k141_80_226 or k141_80_55.
- Inosine + Phosphate ⇌ Hypoxanthine + Alpha-D-Ribose 1-phosphate in the cytosol. Purine-nucleoside phosphorylase (Inosine) (EC 2.4.2.1, 2.4.2.15), encoded by k141_72_4 or k141_77_21.
- Guanosine + Phosphate ⇌ Guanine + Alpha-D-Ribose 1-phosphate in the cytosol. Purine-nucleoside phosphorylase (Guanosine) (EC 2.4.2.1, 2.4.2.15), encoded by k141_72_4 or k141_77_21.
- Guanine + H2O + H+ → Ammonium + Xanthine in the cytosol. Guanine deaminase (EC 3.5.4.3), encoded by k141_21_5 or k141_46_18.
- Phosphate + Xanthosine ⇌ Alpha-D-Ribose 1-phosphate + Xanthine in the cytosol. Purine-nucleoside phosphorylase (Xanthosine) (EC 2.4.2.-, 2.4.2.1), encoded by k141_72_4.
- 5-Phospho-alpha-D-ribose 1-diphosphate + Xanthine → Diphosphate + Xanthosine 5'-phosphate in the cytosol. Xanthine phosphoribosyltransferase (EC 2.4.2.22, 2.4.2.8), encoded by k141_21_61 or k141_77_80.
- H2O + Xanthosine 5'-phosphate → Phosphate + Xanthosine in the cytosol. 5'-nucleotidase (XMP) (EC 3.1.3.5), encoded by k141_1_71 or k141_78_61 or k141_80_226 or k141_80_55.
- Guanine + 5-Phospho-alpha-D-ribose 1-diphosphate → GMP + Diphosphate in the cytosol. Guanine phosphoribosyltransferase (EC 2.4.2.22, 2.4.2.7, 2.4.2.8), encoded by k141_58_22 or k141_77_80 or k141_80_270.
- ATP + GMP ⇌ ADP + GDP in the cytosol. Guanylate kinase (GMP:ATP) (EC 2.7.4.8), encoded by k141_72_258.
- GMP + H2O → Guanosine + Phosphate in the cytosol. 5'-nucleotidase (GMP) (EC 3.1.3.5), encoded by k141_1_71 or k141_78_61 or k141_80_226 or k141_80_55.
- 5,6-dihydrouracil + NAD+ ⇌ H+ + NADH + Uracil in the cytosol. Dihydrouracil dehydrogenase (NAD) (EC 1.3.1.1), encoded by k141_77_245.
- 5-Phospho-alpha-D-ribose 1-diphosphate + Uracil → Diphosphate + UMP in the cytosol. Uracil phosphoribosyltransferase (EC 2.4.2.9), encoded by k141_31_32.
- H2O + UMP → Phosphate + Uridine in the cytosol. 5'-nucleotidase (UMP) (EC 3.1.3.5), encoded by k141_1_71 or k141_78_61 or k141_80_226 or k141_80_55.
- ATP + Uridine → ADP + H+ + UMP in the cytosol. Uridine kinase  ATPUridine (EC 2.7.1.213, 2.7.1.48), encoded by k141_26_155 or k141_53_19.
- ATP + UMP ⇌ ADP + UDP in the cytosol. UMP kinase (EC 2.7.4.14, 2.7.4.22, 2.7.4.4), encoded by k141_72_296 or k141_77_247 or k141_80_134 or (k141_72_296 and k141_80_134).
- GTP + Uridine → GDP + H+ + UMP in the cytosol. Uridine kinase (GTP:Uridine) (EC 2.7.1.48), encoded by k141_26_155 or k141_53_19.
- 2 ATP + H+ → P1,P4-Bis(5'-adenosyl) tetraphosphate + Diphosphate in the cytosol. Ap4A synthetase (EC 2.7.7), encoded by k141_48_129 or k141_72_358.
- P1,P4-Bis(5'-adenosyl) tetraphosphate + H2O → 2 ADP + 2 H+ in the cytosol. Ap4A hydrolase (EC 3.6.1.41), no gene assigned.
- ATP + H2O + H+ → ITP + Ammonium in the cytosol. ATP amine hydrolysis (spontaneous) (EC 3.5.4.17, 3.5.4.18), spontaneous (no gene).
- AMP + ITP ⇌ ADP + IDP in the cytosol. Adentylate kinase (ITP), encoded by k141_77_79.
- H2O + ITP → H+ + IDP + Phosphate in the cytosol. Nucleoside-triphosphatase (ITP) (EC 3.6.1.5), encoded by k141_80_137.
- H2O + ITP → H+ + IMP + Diphosphate in the cytosol. Nucleoside triphosphate pyrophosphorylase (itp) (EC 3.6.1.-, 3.6.1.8, 3.6.1.9), encoded by k141_63_40 or k141_77_210.
- Cytosine + H2O + H+ → Ammonium + Uracil in the cytosol. Cytosine deaminase (EC 3.5.4.1), encoded by k141_80_125.
- ATP + CMP ⇌ ADP + CDP in the cytosol. Cytidylate kinase (CMP) (EC 2.7.4.14, 2.7.4.25), encoded by k141_72_296 or k141_77_247.
- ATP + CDP ⇌ ADP + CTP in the cytosol. Nucleoside-diphosphate kinase (ATP:CDP) (EC 2.7.4.6), encoded by k141_64_9 or k141_77_79.
- CTP + H2O → CDP + H+ + Phosphate in the cytosol. Nucleoside-triphosphatase (CTP) (EC 3.6.1.15, 3.6.1.5), encoded by k141_80_137.
- CDP + H+ + Phosphoenolpyruvate → CTP + Pyruvate in the cytosol. Pyruvate kinase(4) (EC 2.7.1.40), encoded by k141_31_3.
- CTP + H2O → CMP + H+ + Diphosphate in the cytosol. Nucleoside triphosphate pyrophosphorylase (ctp) (EC 3.6.1.65, 3.6.1.8, 3.6.1.9), encoded by k141_26_28 or k141_77_210.
- CTP + Reduced thioredoxin → DCTP + H2O + Oxidized thioredoxin in the cytosol. Ribonucleoside triphosphate reductase  CTP (EC 1.17.4.2), encoded by k141_72_243 or k141_80_120.
- DCTP + H2O + H+ → DUTP + Ammonium in the cytosol. DCTP deaminase (EC 3.5.4.13), encoded by k141_77_287.
- DUTP + H2O → DUMP + H+ + Diphosphate in the cytosol. DUTP diphosphatase (EC 3.6.1.-, 3.6.1.23, 3.6.1.9), encoded by k141_58_176 or k141_77_210.
- DUMP + H2O → Deoxyuridine + Phosphate in the cytosol. 5'-nucleotidase (dUMP) (EC 3.1.3.5, 3.1.3.89), encoded by k141_1_71.
- ATP + Deoxyuridine → ADP + DUMP + H+ in the cytosol. Deoxyuridine kinase (ATP:Deoxyuridine) (EC 2.7.1.145, 2.7.1.21), encoded by k141_80_162.
- DUMP + 5,10-Methylenetetrahydrofolate → 7,8-Dihydrofolate + DTMP in the cytosol. Thymidylate synthase (EC 2.1.1.45), encoded by k141_72_284.
- ATP + DTMP ⇌ ADP + DTDP in the cytosol. DTMP kinase (EC 2.7.4.12, 2.7.4.13, 2.7.4.9), no gene assigned.
- ATP + DTDP ⇌ ADP + DTTP in the cytosol. Nucleoside-diphosphate kinase (ATP:dTDP) (EC 2.7.4.6), encoded by k141_64_9 or k141_77_79.
- DTTP + H2O → DTMP + H+ + Diphosphate in the cytosol. Nucleoside triphosphate pyrophosphorylase (dttp) (EC 3.6.1.19, 3.6.1.9), encoded by k141_26_251 or k141_77_210.
- DTMP + H2O → Phosphate + Thymidine in the cytosol. 5'-nucleotidase (dTMP) (EC 3.1.3.35, 3.1.3.5, 3.1.3.89), encoded by k141_1_71 or k141_78_61 or k141_80_55.
- ATP + Thymidine → ADP + DTMP + H+ in the cytosol. Thymidine kinase (ATP:thymidine) (EC 2.7.1.145, 2.7.1.21), encoded by k141_80_162.
- ATP + DUMP ⇌ ADP + DUDP in the cytosol. Uridylate kinase (dUMP) (EC 2.7.4.13, 2.7.4.4, 2.7.4.9), encoded by k141_72_296 or k141_80_134.
- ATP + DUDP ⇌ ADP + DUTP in the cytosol. Nucleoside-diphosphate kinase (ATP:dUDP) (EC 2.7.4.6), encoded by k141_64_9 or k141_77_79.
- ATP + DCDP ⇌ ADP + DCTP in the cytosol. Nucleoside-diphosphate kinase (ATP:dCDP) (EC 2.7.4.6), encoded by k141_64_9 or k141_77_79.
- DCTP + H2O → DCMP + H+ + Diphosphate in the cytosol. Nucleoside triphosphate pyrophosphorylase (dctp) (EC 3.6.1.12, 3.6.1.65, 3.6.1.9), encoded by k141_26_28 or k141_77_210.
- ATP + DCMP ⇌ ADP + DCDP in the cytosol. Cytidylate kinase (dCMP) (EC 2.7.4.13, 2.7.4.14, 2.7.4.25), encoded by k141_72_296.
- DCMP + H2O → Deoxycytidine + Phosphate in the cytosol. 5'-nucleotidase (dCMP) (EC 3.1.3.5, 3.1.3.89), encoded by k141_1_71 or k141_78_61 or k141_80_55.
- Deoxycytidine + H2O + H+ → Deoxyuridine + Ammonium in the cytosol. Deoxycytidine deaminase (EC 3.5.4.5), encoded by k141_77_287.
- CTP + Flavodoxin (reduced) - obsolete → DCTP + Flavodoxin (oxidized) - obsolete + H2O in the cytosol. Ribonucleoside-triphosphate reductase (CTP) (flavodoxin), encoded by (k141_35_84 and k141_72_243) or (k141_48_186 and k141_72_243) or (k141_35_84 and k141_72_243 and k141_72_244) or (k141_48_186 and k141_72_243 and k141_72_244).
- CDP + Reduced thioredoxin → DCDP + H2O + Oxidized thioredoxin in the cytosol. Ribonucleoside-diphosphate reductase (CDP) (EC 1.17.4.1), encoded by k141_48_209 or k141_72_391 or k141_80_120 or (k141_26_135 and k141_48_209) or (k141_48_190 and k141_48_209) or (k141_48_209 and k141_48_210) or (k141_48_209 and k141_80_120).
- CDP + Glutaredoxin (reduced) → DCDP + Glutaredoxin (oxidized) + H2O in the cytosol. Ribonucleoside-diphosphate reductase (CDP) (glutaredoxin), encoded by k141_48_209.
- 2 GTP → Cyclic diguanosine monophosphate + 2 Diphosphate in the cytosol. Diguanylate cyclase, encoded by k141_48_179 or k141_57_73 or k141_61_10 or k141_77_24 or k141_80_206.
- GTP + 2 H2O → GMP + 2 H+ + 2 Phosphate in the cytosol. GTP diphosphohydrolase (EC 3.6.1.5), encoded by k141_80_60.
- GTP + H2O + H+ → Ammonium + XTP in the cytosol. GTP amine hydrolysis (spontaneous), spontaneous (no gene).
- H2O + XTP → H+ + Diphosphate + Xanthosine 5'-phosphate in the cytosol. Nucleoside triphosphate pyrophosphorylase (xtp) (EC 3.6.1.-, 3.6.1.66), encoded by k141_63_40 or k141_77_210.
- GTP → 3',5'-Cyclic GMP + Diphosphate in the cytosol. Guanylate cyclase (EC 4.6.1.1, 4.6.1.2), encoded by k141_48_138.
- 3',5'-Cyclic GMP + H2O → GMP + H+ in the cytosol. 3',5'-cyclic-nucleotide phosphodiesterase (EC 3.1.4.17, 3.1.4.35), encoded by k141_85_77.
- 5-Phosphoguanylyl(3->5)guanosine + H2O → 2 GMP + H+ in the cytosol. Linear diguanylate phosphodiesterase, no gene assigned.
- ATP + GDP ⇌ ADP + GTP in the cytosol. Nucleoside-diphosphate kinase (ATP:GDP) (EC 2.7.4.6), encoded by k141_64_9 or k141_77_79.
- ATP + UDP ⇌ ADP + UTP in the cytosol. Nucleoside-diphosphate kinase (ATP:UDP) (EC 2.7.4.6), encoded by k141_64_9 or k141_77_79.
- H2O + UTP → H+ + Diphosphate + UMP in the cytosol. Nucleoside triphosphate pyrophosphorylase (utp) (EC 3.6.1.8, 3.6.1.9), encoded by k141_26_251 or k141_77_210.
- Reduced thioredoxin + UTP → DUTP + H2O + Oxidized thioredoxin in the cytosol. Ribonucleoside triphosphate reductase  UTP (EC 1.17.4.2), encoded by k141_72_243 or k141_80_120.
- Flavodoxin (reduced) - obsolete + UTP → DUTP + Flavodoxin (oxidized) - obsolete + H2O in the cytosol. Ribonucleoside-triphosphate reductase (UTP) (flavodoxin), encoded by (k141_35_84 and k141_72_243) or (k141_48_186 and k141_72_243) or (k141_35_84 and k141_72_243 and k141_72_244) or (k141_48_186 and k141_72_243 and k141_72_244).
- ATP + H+ + Nicotinate D-ribonucleotide ⇌ Deamino-NAD+ + Diphosphate in the cytosol. Nicotinate-nucleotide adenylyltransferase (EC 2.7.7.1, 2.7.7.18), encoded by k141_72_259.
- H2O + Xanthosine 5'-phosphate → Phosphate + Xanthosine in the periplasm. 5'-nucleotidase (XMP) (EC 3.1.3.5), encoded by k141_80_225.
- H2O + IMP → Inosine + Phosphate in the periplasm. 5'-nucleotidase (IMP) (EC 3.1.3.5, 3.1.3.99), encoded by k141_80_225.
- DIMP C10H12N4O7P + H2O → Deoxyinosine + Phosphate in the periplasm. 5'-nucleotidase (dIMP) (periplasm), encoded by k141_80_225.
- DUMP + H2O → Deoxyuridine + Phosphate in the periplasm. 5'-nucleotidase (dUMP) (EC 3.1.3.5, 3.1.3.89), encoded by k141_80_225.
- H2O + UMP → Phosphate + Uridine in the periplasm. 5'-nucleotidase (UMP) (EC 3.1.3.5), encoded by k141_80_225.
- DCMP + H2O → Deoxycytidine + Phosphate in the periplasm. 5'-nucleotidase (dCMP) (EC 3.1.3.5, 3.1.3.89), encoded by k141_80_225.
- CMP + H2O → Cytidine + Phosphate in the cytosol. 5'-nucleotidase (CMP) (EC 3.1.3.5, 3.1.3.91), encoded by k141_1_71 or k141_78_61 or k141_80_226 or k141_80_55.
- ATP + Cytidine → ADP + CMP + H+ in the cytosol. ATP:cytidine 5'-phosphotransferase (EC 2.7.1.213, 2.7.1.48), encoded by k141_26_155 or k141_53_19.
- Cytidine + GTP → CMP + GDP + H+ in the cytosol. Cytidine kinase (GTP) (EC 2.7.1.213, 2.7.1.48), encoded by k141_26_155 or k141_53_19.
- DTMP + H2O → Phosphate + Thymidine in the periplasm. 5'-nucleotidase (dTMP) (EC 3.1.3.35, 3.1.3.5, 3.1.3.89), encoded by k141_80_225.
- DAMP + H2O → Deoxyadenosine + Phosphate in the periplasm. 5'-nucleotidase (dAMP) (EC 3.1.3.5, 3.1.3.89), encoded by k141_80_225.
- AMP + H2O → Adenosine + Phosphate in the cytosol. 5'-nucleotidase (AMP) (EC 3.1.3.5), encoded by k141_1_71 or k141_78_61 or k141_80_226 or k141_80_55.
- Adenosine + H2O + H+ → Inosine + Ammonium in the cytosol. Adenosine deaminase (EC 3.5.4.4), encoded by k141_80_125.
- Adenosine + ATP → ADP + AMP + H+ in the cytosol. Adenosine kinase (EC 2.7.1.20, 2.7.1.74), encoded by k141_53_42 or k141_77_79.
- DGMP + H2O → Deoxyguanosine + Phosphate in the periplasm. 5'-nucleotidase (dGMP) (EC 3.1.3.5, 3.1.3.89), encoded by k141_80_225.
- GTP + H2O → GDP + H+ + Phosphate in the cytosol. Nucleoside-triphosphatase (GTP) (EC 3.6.1.15, 3.6.1.5, 3.6.5.1, 3.6.5.2, 3.6.5.3, 3.6.5.4, 3.6.5.5, 3.6.5.6), encoded by k141_46_56 or k141_58_123 or k141_80_137 or k141_80_149 or k141_80_37 or (k141_37_51 and k141_46_56 and k141_46_78 and k141_63_40).
- GTP + H2O → GMP + H+ + Diphosphate in the cytosol. Nucleoside triphosphate pyrophosphorylase (gtp) (EC 3.6.1.-, 3.6.1.8, 3.6.1.9), encoded by k141_26_28 or k141_77_210 or (k141_48_209 and k141_48_210).
- ATP + H2O → AMP + H+ + Diphosphate in the cytosol. Nucleoside triphosphate pyrophosphorylase (atp) (EC 3.6.1.8, 3.6.1.9), encoded by k141_77_210.
- GTP + H2O → Guanosine + Inorganic triphosphate in the cytosol. Nucleoside triphosphate tripolyhydrolase, encoded by k141_58_175.
- H+ + Phosphoenolpyruvate + UDP → Pyruvate + UTP in the cytosol. Pyruvate kinase(2) (EC 2.7.1.40), encoded by k141_31_3.
- GDP + H+ + Phosphoenolpyruvate → GTP + Pyruvate in the cytosol. Pyruvate kinase(3) (EC 2.7.1.40), encoded by k141_31_3.
- ADP + Reduced thioredoxin → DADP + H2O + Oxidized thioredoxin in the cytosol. Ribonucleoside-diphosphate reductase (ADP) (EC 1.17.4.1), encoded by k141_48_209 or k141_72_391 or k141_80_120 or (k141_26_135 and k141_48_209) or (k141_48_190 and k141_48_209) or (k141_48_209 and k141_48_210) or (k141_48_209 and k141_80_120).
- ATP + DAMP ⇌ ADP + DADP in the cytosol. Deoxyadenylate kinase (EC 2.7.4.11, 2.7.4.13, 2.7.4.3), encoded by k141_77_79.
- ATP + DADP ⇌ ADP + DATP in the cytosol. Nucleoside-diphosphate kinase (ATP:dADP) (EC 2.7.4.6), encoded by k141_64_9 or k141_77_79.
- DATP + H2O + H+ → DITP(4-) + Ammonium in the cytosol. DATP amine hydrolysis (spontaneous), spontaneous (no gene).
- DITP(4-) + H2O → DIMP C10H12N4O7P + H+ + Diphosphate in the cytosol. Nucleoside triphosphate pyrophosphorylase (ditp) (EC 3.6.1.-, 3.6.1.66), encoded by k141_63_40 or k141_77_210.
- DIMP C10H12N4O7P + H2O → Deoxyinosine + Phosphate in the cytosol. 5'-nucleotidase (dIMP), no gene assigned.
- DATP + H2O → DAMP + H+ + Diphosphate in the cytosol. Nucleoside triphosphate pyrophosphorylase (datp) (EC 3.6.1.19, 3.6.1.9), encoded by k141_77_210.
- DAMP + H2O → Deoxyadenosine + Phosphate in the cytosol. 5'-nucleotidase (dAMP) (EC 3.1.3.5, 3.1.3.89), encoded by k141_1_71 or k141_80_225 or k141_80_55.
- Deoxyadenosine + H2O + H+ → Deoxyinosine + Ammonium in the cytosol. Deoxyadenosine deaminase (EC 3.5.4.4), encoded by k141_80_125.
- ADP + Glutaredoxin (reduced) → DADP + Glutaredoxin (oxidized) + H2O in the cytosol. Ribonucleoside-diphosphate reductase (ADP) (glutaredoxin), encoded by k141_48_209.
- GDP + Reduced thioredoxin → DGDP + H2O + Oxidized thioredoxin in the cytosol. Ribonucleoside-diphosphate reductase (GDP) (EC 1.17.4.1), encoded by k141_48_209 or k141_72_391 or k141_80_120 or (k141_26_135 and k141_48_209) or (k141_48_190 and k141_48_209) or (k141_48_209 and k141_48_210) or (k141_48_209 and k141_80_120).
- ATP + DGMP ⇌ ADP + DGDP in the cytosol. Deoxyguanylate kinase (dGMP:ATP) (EC 2.7.4.12, 2.7.4.13, 2.7.4.8), encoded by k141_72_258.
- ATP + DGDP ⇌ ADP + DGTP in the cytosol. Nucleoside-diphosphate kinase (ATP:dGDP) (EC 2.7.4.6), encoded by k141_64_9 or k141_77_79.
- DGTP + H2O → DGMP + H+ + Diphosphate in the cytosol. Nucleoside triphosphate pyrophosphorylase (dgtp) (EC 3.6.1.-, 3.6.1.19, 3.6.1.9), encoded by k141_26_28 or k141_77_210.
- DGMP + H2O → Deoxyguanosine + Phosphate in the cytosol. 5'-nucleotidase (dGMP) (EC 3.1.3.5, 3.1.3.89), encoded by k141_1_71 or k141_78_61 or k141_80_55.
- DGTP + H2O → Deoxyguanosine + Inorganic triphosphate in the cytosol. Nucleoside triphosphate tripolyhydrolase (EC 3.1.5.1), encoded by k141_58_175.
- GDP + Glutaredoxin (reduced) → DGDP + Glutaredoxin (oxidized) + H2O in the cytosol. Ribonucleoside-diphosphate reductase (GDP) (glutaredoxin), encoded by k141_48_209.
- Reduced thioredoxin + UDP → DUDP + H2O + Oxidized thioredoxin in the cytosol. Ribonucleoside-diphosphate reductase (UDP) (EC 1.17.4.1), encoded by k141_48_209 or k141_72_391 or k141_80_120 or (k141_26_135 and k141_48_209) or (k141_48_190 and k141_48_209) or (k141_48_209 and k141_48_210) or (k141_48_209 and k141_80_120).
- Glutaredoxin (reduced) + UDP → DUDP + Glutaredoxin (oxidized) + H2O in the cytosol. Ribonucleoside-diphosphate reductase (UDP) (glutaredoxin), encoded by k141_48_209.
- ATP + Reduced thioredoxin → DATP + H2O + Oxidized thioredoxin in the cytosol. Ribonucleoside triphosphate reductase  ATP (EC 1.17.4.2), encoded by k141_72_243 or k141_80_120.
- ATP + Flavodoxin (reduced) - obsolete → DATP + Flavodoxin (oxidized) - obsolete + H2O in the cytosol. Ribonucleoside-triphosphate reductase (ATP) (flavodoxin), encoded by (k141_35_84 and k141_72_243) or (k141_48_186 and k141_72_243) or (k141_35_84 and k141_72_243 and k141_72_244) or (k141_48_186 and k141_72_243 and k141_72_244).
- GTP + Reduced thioredoxin → DGTP + H2O + Oxidized thioredoxin in the cytosol. Ribonucleoside triphosphate reductase  GTP (EC 1.17.4.2), encoded by k141_72_243 or k141_80_120.
- Flavodoxin (reduced) - obsolete + GTP → DGTP + Flavodoxin (oxidized) - obsolete + H2O in the cytosol. Ribonucleoside-triphosphate reductase (GTP) (flavodoxin), encoded by (k141_35_84 and k141_72_243) or (k141_48_186 and k141_72_243) or (k141_35_84 and k141_72_243 and k141_72_244) or (k141_48_186 and k141_72_243 and k141_72_244).

Genes: k141_1_71, k141_80_125, k141_77_79, k141_53_42, k141_26_28, k141_21_61, k141_58_22, k141_77_80, k141_80_270, k141_15_13, k141_48_129, k141_72_358, k141_26_155, k141_53_19, k141_72_296, k141_77_247, k141_77_287, k141_72_258, k141_48_179, k141_57_73, k141_61_10, k141_77_24, k141_80_206, k141_77_245, k141_80_162, k141_72_4, k141_77_21, k141_58_176, k141_77_210, k141_80_60, k141_48_138, k141_21_5, k141_46_18, k141_64_9, k141_72_259, k141_78_61, k141_80_226, k141_80_55, k141_80_225, k141_80_137, k141_46_56, k141_58_123, k141_80_149, k141_80_37, k141_37_51, k141_46_78, k141_63_40, k141_48_209, k141_48_210, k141_26_251, k141_58_175, k141_85_77, k141_31_3, k141_72_391, k141_80_120, k141_26_135, k141_48_190, k141_72_243, k141_35_84, k141_48_186, k141_72_244, k141_72_284, k141_80_134, k141_31_32

Subsystem: Nucleotide Salvage Pathway